One subsystem of Th17_Cell_SpecificModel (HelikarLab/COMO), a genome-scale metabolic model of Homo sapiens: 3 reactions and 2 genes.

- Adenine + 5-Phospho-Alpha-D-Ribose 1-Diphosphate → AMP + Diphosphate in the cytoplasm. Adenine Phosphoribosyltransferase (EC 2.4.2.7), encoded by APRT.
- Guanine + 5-Phospho-Alpha-D-Ribose 1-Diphosphate → Guanosine-5'-Monophosphate + Diphosphate in the cytoplasm. Guanine Phosphoribosyltransferase (EC 2.4.2.8), encoded by HPRT1. Guanine and 6-mercaptopurine can replace hypoxanthine  EC added (2.4.2.7 makes the same reaction) IT
- Hypoxanthine + 5-Phospho-Alpha-D-Ribose 1-Diphosphate → Inosine-5'-Monophosphate + Diphosphate in the cytoplasm. Hypoxanthine Phosphoribosyltransferase (Hypoxanthine) (EC 2.4.2.8), encoded by HPRT1. Guanine (see GUAPRT) and 6-mercaptopurine can replace hypoxanthine

Genes: APRT, HPRT1

Subsystem: Nucleotide salvage pathway